One subsystem of 1496.5705.PATRIC.KEGGprot.bhi (csbl/cdifficile_diet_interactions), a genome-scale metabolic model of an organism or community that the file does not name: 7 reactions and 3 genes.
The model file names no subsystems; reactions are grouped by the subsystem or pathway that their identifiers have in BiGG, VMH, KEGG or MetaCyc, so a group may be only a fragment of its pathway.
Gene identifiers with a prefix, such as psuu:Psuf_018500, appear to be sequence matches in KEGG and can belong to other species.

1. 4-Methylmuconolactone lyase (decyclizing), EC 5.5.1.1, 5.5.1.7
   4-Methylmuconolactone => H+ + 3-Methyl-cis,cis-muconate  (cytosol)
   Genes: psuu:Psuf_018500

2. muconate cycloisomerase, EC 5.5.1.1
   3-Methyl-cis,cis-muconate + H+ <=> 3-Methylmuconolactone  (cytosol)
   Genes: psuu:Psuf_018500

3. Dienelactone Hydrolase, EC 3.1.1.45
   2-Chloro-5-methyl-cis-dienelactone + H2O <=> 2-Chloro-5-methylmaleylacetate + H+  (cytosol)
   Genes: pla:Plav_2252

4. Dienelactone Hydrolase, EC 3.1.1.45
   3-Chloro-2-methylmaleylacetate + H+ => 3-Chloro-2-methyldienelactone + H2O  (cytosol)
   Genes: pla:Plav_2252

5. Toluene,NADPH:oxogen oxidoreductase (2-hydroxylating), EC 1.14.13.7
   Toluol + NADPH + O2 + H+ => o-Cresol + H2O + NADP  (cytosol)
   Genes: marj:MARI_05380

6. o-Cresol,NADPH:oxogen oxidoreductase (2-hydroxylating), EC 1.14.13.7
   NADPH + O2 + H+ + o-Cresol => 3-Methylcatechol + H2O + NADP  (cytosol)
   Genes: marj:MARI_05380

7. 4-Hydroxybenzaldehyde:NADP+ oxidoreductase, EC 1.2.1.7
   p-Hydroxybenzaldehyde + H2O + NADP <=> NADPH + 2 H+ + 4-Hydroxybenzoate  (cytosol)

Genes: psuu:Psuf_018500, pla:Plav_2252, marj:MARI_05380

Subsystem: Toluene degradation